One subsystem of Peptostreptococcus_stomatis_DSM_17678 (opencobra/cobratoolbox), a genome-scale metabolic model of Peptostreptococcus stomatis DSM 17678: 8 reactions and 7 genes.

1. 4-amino-5-hydroxymethyl-2-methylpyrimidine synthetase
   H2O + 5-amino-1-(5-phospho-D-ribosyl)imidazole → phosphate + 0.5 O2 + 4-Amino-5-hydroxymethyl-2-methylpyrimidine + glycolaldehyde  (cytosol)
   Genes: g.2602.peg.551

2. hydroxymethylpyrimidine kinase (ATP), EC 2.7.1.49
   ATP + 4-Amino-5-hydroxymethyl-2-methylpyrimidine → H+ + ADP + 4-Amino-2-methyl-5-phosphomethylpyrimidine  (cytosol)
   Genes: 596315.3.peg.229

3. phosphomethylpyrimidine kinase, EC 2.7.4.7
   ATP + 4-Amino-2-methyl-5-phosphomethylpyrimidine → ADP + 2-Methyl-4-amino-5-hydroxymethylpyrimidine diphosphate  (cytosol)
   Genes: 596315.3.peg.229

4. thiamine-phosphate diphosphorylase, EC 2.5.1.3
   H+ + 2-Methyl-4-amino-5-hydroxymethylpyrimidine diphosphate + 4-Methyl-5-(2-phosphoethyl)-thiazole → Diphosphate + Thiamin monophosphate  (cytosol)
   Genes: 596315.3.peg.228

5. 4-amino-2-methyl-5-phosphomethylpyrimidine synthetase
   H2O + NAD+ + 5-amino-1-(5-phospho-D-ribosyl)imidazole → 3 H+ + NADH + 4-Amino-2-methyl-5-phosphomethylpyrimidine + 2 Formate  (cytosol)
   Genes: 596315.3.peg.227

6. thiazole phosphate synthesis
   ATP + L-cysteine + 1-deoxy-D-xylulose 5-phosphate + L-tyrosine → H2O + H+ + CO2 + AMP + Diphosphate + L-alanine + 4-Hydroxy-benzyl alcohol + 4-Methyl-5-(2-phosphoethyl)-thiazole  (cytosol)
   Genes: 596315.3.peg.349

7. Thiamin pyrophosphokinase (EC 2.7.6.2)
   ATP + Thiamin → H+ + AMP + Thiamine diphosphate  (cytosol)
   Genes: g.2602.peg.950

8. thiaminase, EC 3.5.99.2
   H2O + Thiamin → H+ + 4-Amino-5-hydroxymethyl-2-methylpyrimidine + 4-Methyl-5-(2-hydroxyethyl)-thiazole  (cytosol)
   Genes: g.2602.peg.975

Genes: g.2602.peg.551, 596315.3.peg.227, 596315.3.peg.229, 596315.3.peg.349, g.2602.peg.950, g.2602.peg.975, 596315.3.peg.228

Subsystem: Thiamine metabolism